A KEGG organism pathway
Organism: Staphylococcus aureus CA-347 (MRSA) (Prokaryotes > Bacteria > Bacilli > Staphylococcus)
Genes are placed on KEGG's reference pathway by orthology. The organism may not use every step.

Reaction sequence 1:
(1) UDP => dUDP. dUDP + Thioredoxin disulfide + H2O <=> Thioredoxin + UDP (R02018, EC 1.17.4.1). Catalysed by ribonucleoside-diphosphate reductase alpha chain: CA347_747; ribonucleoside-diphosphate reductase beta chain: CA347_748.
(2) dUDP <=> dUTP. ATP + dUDP <=> ADP + dUTP (R02331, EC 2.7.4.6). Catalysed by nucleoside-diphosphate kinase: ndk (CA347_1405).
(3) dUTP => dUMP. dUTP + H2O <=> dUMP + Diphosphate (R02100, EC 3.6.1.23). Catalysed by dUTP diphosphatase: dut (CA347_1933).
(4) dUMP => dTMP. dUMP + 5,10-Methylenetetrahydrofolate <=> Dihydrofolate + dTMP (R02101, EC 2.1.1.45). Catalysed by thymidylate synthase: thyA (CA347_1365).
(5) dTMP => dTDP. ATP + dTMP <=> ADP + dTDP (R02094, EC 2.7.4.9). Catalysed by dTMP kinase: tmk (CA347_482).
(6) dTDP <=> dTTP. ATP + dTDP <=> ADP + dTTP (R02093, EC 2.7.4.6). Catalysed by nucleoside-diphosphate kinase: ndk.

Reaction sequence 2:
(1) UMP <=> UDP. ATP + UMP <=> ADP + UDP (R00158, EC 2.7.4.22). Catalysed by uridylate kinase: pyrH (CA347_1176).
(2) UDP <=> UTP. ATP + UDP <=> ADP + UTP (R00156, EC 2.7.4.6). Catalysed by nucleoside-diphosphate kinase: ndk.
(3) UTP => CTP. ATP + UTP + Ammonia <=> ADP + Orthophosphate + CTP (R00571, EC 6.3.4.2). Catalysed by CTP synthase: pyrG (CA347_2207). Alternatively: ATP + UTP + L-Glutamine + H2O <=> ADP + Orthophosphate + CTP + L-Glutamate (R00573, EC 6.3.4.2). Catalysed by CTP synthase: pyrG.
(4) CTP <=> CDP. ATP + CDP <=> ADP + CTP (R00570, EC 2.7.4.6). Catalysed by nucleoside-diphosphate kinase: ndk.

Reaction sequence 3:
(1) ADP => dADP. dADP + Thioredoxin disulfide + H2O <=> Thioredoxin + ADP (R02017, EC 1.17.4.1). Catalysed by ribonucleoside-diphosphate reductase alpha chain: CA347_747; ribonucleoside-diphosphate reductase beta chain: CA347_748.
(2) dADP => dATP. ATP + dADP <=> ADP + dATP (R01137, EC 2.7.4.6). Catalysed by nucleoside-diphosphate kinase: ndk.
(3) New starting compound: GDP => dGDP. dGDP + Thioredoxin disulfide + H2O <=> GDP + Thioredoxin (R02019, EC 1.17.4.1). Catalysed by ribonucleoside-diphosphate reductase alpha chain: CA347_747; ribonucleoside-diphosphate reductase beta chain: CA347_748.
(4) dGDP => dGTP. ATP + dGDP <=> ADP + dGTP (R01857, EC 2.7.4.6). Catalysed by nucleoside-diphosphate kinase: ndk.
(5) New starting compound: CDP => dCDP. dCDP + Thioredoxin disulfide + H2O <=> Thioredoxin + CDP (R02024, EC 1.17.4.1). Catalysed by ribonucleoside-diphosphate reductase alpha chain: CA347_747; ribonucleoside-diphosphate reductase beta chain: CA347_748.
(6) dCDP <=> dCTP. ATP + dCDP <=> ADP + dCTP (R02326, EC 2.7.4.6). Catalysed by nucleoside-diphosphate kinase: ndk.
(7) New starting compound: UDP => dUDP. Reaction R02018 (CA347_747, CA347_748), as in step 1 of reaction sequence 1.
(8) dUDP <=> dUTP. Reaction R02331 (ndk), as in step 2 of reaction sequence 1.

Reaction sequence 4:
(1) L-Glutamine => Carbamoyl phosphate. 2 ATP + L-Glutamine + HCO3- + H2O <=> 2 ADP + Orthophosphate + L-Glutamate + Carbamoyl phosphate (R00575, EC 6.3.5.5). Catalysed by carbamoyl-phosphate synthase large subunit: carB (CA347_1118); carbamoyl-phosphate synthase small subunit: carA (CA347_1117).
(2) Carbamoyl phosphate => N-Carbamoyl-L-aspartate. Carbamoyl phosphate + L-Aspartate <=> Orthophosphate + N-Carbamoyl-L-aspartate (R01397, EC 2.1.3.2). Catalysed by aspartate carbamoyltransferase catalytic subunit: pyrB (CA347_1115).
(3) N-Carbamoyl-L-aspartate <=> (S)-Dihydroorotate. (S)-Dihydroorotate + H2O <=> N-Carbamoyl-L-aspartate (R01993, EC 3.5.2.3). Catalysed by dihydroorotase: pyrC (CA347_1116).
(4) (S)-Dihydroorotate <=> Orotate. (S)-Dihydroorotate + Fumarate <=> Orotate + Succinate (R01867, EC 1.3.98.1). Catalysed by dihydroorotate dehydrogenase (fumarate): pyrD (CA347_2666).
(5) Orotate + 5-Phospho-alpha-D-ribose 1-diphosphate <=> Orotidine 5'-phosphate. Orotidine 5'-phosphate + Diphosphate <=> Orotate + 5-Phospho-alpha-D-ribose 1-diphosphate (R01870, EC 2.4.2.10). Catalysed by orotate phosphoribosyltransferase: pyrE (CA347_1120).
(6) Orotidine 5'-phosphate => UMP. Orotidine 5'-phosphate <=> UMP + CO2 (R00965, EC 4.1.1.23). Catalysed by orotidine-5'-phosphate decarboxylase: pyrF (CA347_1119).

Further reactions:
* Uracil => UMP. UMP + Diphosphate <=> Uracil + 5-Phospho-alpha-D-ribose 1-diphosphate (R00966, EC 2.4.2.9). Catalysed by uracil phosphoribosyltransferase: upp (CA347_2191); pyrimidine operon attenuation protein / uracil phosphoribosyltransferase: pyrR (CA347_1113).
* Uridine => UMP. ATP + Uridine <=> ADP + UMP (R00964, EC 2.7.1.48). Catalysed by uridine kinase: udk (CA347_1605).
* Uracil <=> Pseudouridine 5'-phosphate. Uracil + D-Ribose 5-phosphate <=> Pseudouridine 5'-phosphate + H2O (R01055, EC 4.2.1.70). Catalysed by pseudouridylate synthase: CA347_325.
* Uridine => UMP. UTP + Uridine <=> UDP + UMP (R00967). Catalysed by uridine kinase: udk.
* Uridine => UMP. GTP + Uridine <=> GDP + UMP (R00968, EC 2.7.1.48). Catalysed by uridine kinase: udk.
* Uridine => UMP. ITP + Uridine <=> IDP + UMP (R00970). Catalysed by uridine kinase: udk.
* Uridine <=> Uracil. Uridine + Orthophosphate <=> Uracil + alpha-D-Ribose 1-phosphate (R01876, EC 2.4.2.2). Catalysed by pyrimidine-nucleoside phosphorylase: pdp (CA347_2216).
* Uridine => UMP. dGTP + Uridine <=> dGDP + UMP (R01880). Catalysed by uridine kinase: udk.
* Uridine => UMP. dTTP + Uridine <=> dTDP + UMP (R02097). Catalysed by uridine kinase: udk.
* Uridine => UMP. dCTP + Uridine <=> dCDP + UMP (R02327). Catalysed by uridine kinase: udk.
* Uridine => UMP. dUTP + Uridine <=> dUDP + UMP (R02332). Catalysed by uridine kinase: udk.
* dUMP => dUDP. ATP + dUMP <=> ADP + dUDP (R02098, EC 2.7.4.9). Catalysed by dTMP kinase: tmk.
* Deoxyuridine => dUMP. ATP + Deoxyuridine <=> ADP + dUMP (R02099, EC 2.7.1.21). Catalysed by thymidine kinase: tdk (CA347_2198).
* Deoxyuridine <=> Uracil. Deoxyuridine + Orthophosphate <=> Uracil + 2-Deoxy-D-ribose 1-phosphate (R02484, EC 2.4.2.2). Catalysed by pyrimidine-nucleoside phosphorylase: pdp.
* Thymidine => dTMP. ATP + Thymidine <=> ADP + dTMP (R01567, EC 2.7.1.21). Catalysed by thymidine kinase: tdk.
* Thymidine <=> Thymine + 2-Deoxy-D-ribose 1-phosphate. Thymidine + Orthophosphate <=> Thymine + 2-Deoxy-D-ribose 1-phosphate (R01570, EC 2.4.2.2). Catalysed by pyrimidine-nucleoside phosphorylase: pdp.
* UTP => dUTP. UTP + Formate <=> dUTP + CO2 + H2O (R11635, EC 1.1.98.6). Catalysed by ribonucleoside-triphosphate reductase (formate): nrdD (CA347_2693).
* Cytosine <=> Cytidine. Cytidine + Orthophosphate <=> Cytosine + alpha-D-Ribose 1-phosphate (R02296, EC 2.4.2.2). Catalysed by pyrimidine-nucleoside phosphorylase: pdp.
* Cytidine => CMP. ATP + Cytidine <=> ADP + CMP (R00513, EC 2.7.1.48). Catalysed by uridine kinase: udk.
* Cytidine => CMP. UTP + Cytidine <=> UDP + CMP (R00516). Catalysed by uridine kinase: udk.
* CMP <=> CDP. ATP + CMP <=> ADP + CDP (R00512, EC 2.7.4.25). Catalysed by CMP/dCMP kinase: cmk (CA347_1414).
* dCMP => dUMP. dCMP + H2O <=> dUMP + Ammonia (R01663, EC 3.5.4.12). Catalysed by dCMP deaminase: CA347_1584.
* Deoxycytidine => dCMP. ATP + Deoxycytidine <=> ADP + dCMP (R01666, EC 2.7.1.74). Catalysed by deoxyadenosine/deoxycytidine kinase: dck (CA347_572).
* dCMP <=> dCDP. ATP + dCMP <=> ADP + dCDP (R01665, EC 2.7.4.25). Catalysed by CMP/dCMP kinase: cmk.
* 2'-Deoxy-5-hydroxymethylcytidine-5'-diphosphate => 2'-Deoxy-5-hydroxymethylcytidine-5'-triphosphate. 2'-Deoxy-5-hydroxymethylcytidine-5'-diphosphate + ATP <=> 2'-Deoxy-5-hydroxymethylcytidine-5'-triphosphate + ADP (R00139, EC 2.7.4.6). Catalysed by nucleoside-diphosphate kinase: ndk.
* Deoxycytidine => Deoxyuridine. Deoxycytidine + H2O <=> Deoxyuridine + Ammonia (R02485, EC 3.5.4.5). Catalysed by cytidine deaminase: cdd (CA347_1564).
* Cytidine => CMP. GTP + Cytidine <=> GDP + CMP (R00517, EC 2.7.1.48). Catalysed by uridine kinase: udk.
* Cytidine => CMP. dATP + Cytidine <=> dADP + CMP (R01548). Catalysed by uridine kinase: udk.
* Cytidine => Uridine. Cytidine + H2O <=> Uridine + Ammonia (R01878, EC 3.5.4.5). Catalysed by cytidine deaminase: cdd.
* Cytidine => CMP. dGTP + Cytidine <=> dGDP + CMP (R02091). Catalysed by uridine kinase: udk.
* Cytidine => CMP. dCTP + Cytidine <=> dCDP + CMP (R02371). Catalysed by uridine kinase: udk.
* Cytidine => CMP. dUTP + Cytidine <=> dUDP + CMP (R02372). Catalysed by uridine kinase: udk.
* CTP => dCTP. CTP + Formate <=> dCTP + CO2 + H2O (R11636, EC 1.1.98.6). Catalysed by ribonucleoside-triphosphate reductase (formate): nrdD.
* 2',3'-Cyclic UMP => 3'-UMP. 2',3'-Cyclic UMP + H2O <=> 3'-UMP (R03538, EC 3.1.4.16). Catalysed by 2',3'-cyclic-nucleotide 2'-phosphodiesterase / 3'-nucleotidase: CA347_157; 2',3'-cyclic-nucleotide 2'-phosphodiesterase: CA347_1206.
* 3'-UMP => Uridine. 3'-UMP + H2O <=> Uridine + Orthophosphate (R01877, EC 3.1.3.6). Catalysed by 2',3'-cyclic-nucleotide 2'-phosphodiesterase / 3'-nucleotidase: CA347_157.
* 2',3'-Cyclic CMP => 3'-CMP. 2',3'-Cyclic CMP + H2O <=> 3'-CMP (R03929, EC 3.1.4.16). Catalysed by 2',3'-cyclic-nucleotide 2'-phosphodiesterase / 3'-nucleotidase: CA347_157; 2',3'-cyclic-nucleotide 2'-phosphodiesterase: CA347_1206.
* 3'-CMP => Cytidine. 3'-CMP + H2O <=> Cytidine + Orthophosphate (R02370, EC 3.1.3.6). Catalysed by 2',3'-cyclic-nucleotide 2'-phosphodiesterase / 3'-nucleotidase: CA347_157.

Compounds on the reference map, across all species:
UDP; DNA; RNA; CMP; CTP; L-Glutamine; UTP; Urea; beta-Alanine; UMP; Uracil; CDP; 5-Phospho-alpha-D-ribose 1-diphosphate; Carbamoyl phosphate; Thymine; Thymidine; 3-Oxopropanoate; dCMP; Orotate; Uridine; (S)-Dihydroorotate; dTDP; dTMP; dUMP; Cytosine; Malonate; 5,6-Dihydrouracil; N-Carbamoyl-L-aspartate; dCTP; dTTP; dUTP; Cytidine; Deoxyuridine; 2-Deoxy-D-ribose 1-phosphate; dCDP; Barbiturate; Deoxycytidine; 3',5'-Cyclic CMP; 3-Hydroxypropanoate; Orotidine 5'-phosphate; Pseudouridine 5'-phosphate; (R)-3-Amino-2-methylpropanoate; dUDP; 3'-UMP; Carbamate; Pseudouridine; Methylmalonate; 2',3'-Cyclic CMP; 2',3'-Cyclic UMP; 5-Methylcytosine; 3-Ureidopropionate; 5-Hydroxymethyldeoxycytidylate; 5-Methylbarbiturate; 3'-CMP; P1,P4-Bis(5'-uridyl) tetraphosphate; 2'-Deoxy-5-hydroxymethylcytidine-5'-diphosphate; 2'-Deoxy-5-hydroxymethylcytidine-5'-triphosphate; 3-Oxo-3-ureidopropanoate; (Z)-3-Ureidoacrylate peracid; (Z)-3-Peroxyaminoacrylate; Aminoacrylate; Ureidoacrylate; 3-Oxo-3-ureidoisobutyrate; (R)-5,6-Dihydrothymine; (R)-3-Ureidoisobutyrate; 3',5'-Cyclic UMP

This pathway is Pyrimidine metabolism - Staphylococcus aureus CA-347 (MRSA).
KEGG pathway sauc00240
Class: Metabolism > Nucleotide metabolism

Modules complete in this genome:
* Pyrimidine ribonucleotide biosynthesis, UMP => UDP/UTP,CDP/CTP (M00052)
* Deoxyribonucleotide biosynthesis, ADP/GDP/CDP/UDP => dATP/dGTP/dCTP/dUTP (M00053)
* Pyrimidine deoxyribonucleotide biosynthesis, UDP => dTTP (M00938)

Related pathways:
* Pentose phosphate pathway; Arginine biosynthesis; Alanine, aspartate and glutamate metabolism; Valine, leucine and isoleucine degradation; beta-Alanine metabolism
